Glycine, serine, alanine, and threonine metabolism in an organism or community that the file does not name
Subsystem of S_sonnei (behzadk/ParaGEM), a genome-scale metabolic model of an organism or community that the file does not name. It holds 3 reactions and 3 genes.
The model file names no subsystems; reactions are grouped by the subsystem or pathway that their identifiers have in BiGG, VMH, KEGG or MetaCyc, so a group may be only a fragment of its pathway.

- L-2-Amino-3-oxobutanoate + CoA → Acetyl-CoA + Glycine in the cytosol. Glycine C acetyltransferase  irreversible (EC 2.3.1.37), encoded by EFZ52635_1.
- L-Allo-threonine → Acetaldehyde + Glycine in the cytosol. L-allo-Threonine Aldolase (EC 4.1.2.5), encoded by EFZ51591_1 or EFZ55119_1.
- L-Threonine → Acetaldehyde + Glycine in the cytosol. Threonine aldolase (EC 4.1.2.5), encoded by EFZ51591_1 or EFZ55119_1.